One subsystem of Stanieria-Cyanosphaera (paromita98/RECONSTRUCTION-OF-GENOME-SCALE-METABOLIC-MODEL), a genome-scale metabolic model of Stanieria cyanosphaera: 6 reactions and 2 genes.

1. ATP:nicotinamide-nucleotide adenylyltransferase, EC 2.7.7.18
   ATP + Nicotinamide ribonucleotide <-> PPi + NAD  (cytosol)

2. glycerone phosphate:iminosuccinate alkyltransferase (cyclizing), EC 2.5.1.72
   Iminoaspartate + Glycerone-phosphate -> 2 H2O + Phosphate + Quinolinate  (cytosol)
   Genes: NC_019748_1_2191417_2190437

3. Nicotinate-nucleotide:pyrophosphate phosphoribosyltransferase (carboxylating), EC 2.4.2.19
   H+ + PRPP + Quinolinate -> PPi + CO2 + Nicotinate ribonucleotide  (cytosol)

4. ATP:nicotinamide-nucleotide adenylyltransferase, EC 2.7.7.18
   ATP + Nicotinate ribonucleotide <-> PPi + Deamido-NAD  (cytosol)

5. deamido-NAD+:ammonia ligase (AMP-forming), EC 6.3.5.1
   NH3 + ATP + Deamido-NAD -> PPi + 2 H+ + NAD + AMP  (cytosol)
   Genes: NC_019748_1_4542813_4541095

6. Deamido-NAD+:L-glutamine amido-ligase (AMP-forming), EC 6.3.5.1
   H2O + ATP + L-Glutamine + Deamido-NAD -> PPi + 2 H+ + NAD + L-Glutamate + AMP  (cytosol)
   Genes: NC_019748_1_4542813_4541095

Subsystem: NAD de novo biosynthesis III